One subsystem of workspaceWorkingMsiModel25Aug (franciscozorrilla/Chalmers-iGEM2018), a genome-scale metabolic model of an organism or community that the file does not name: 10 reactions.

1. HMR_8727, EC 2.4.1.117
   m02040c + m03109c -> m01684c + m03114c

2. HMR_8729, EC 4.1.1.35
   m02040c + m03109c -> m01973c + m03106c

3. HMR_6537, EC 1.1.1.2
   m01973c + m02039c + m02555c -> m02378c + m02554c

4. HMR_8352, EC 1.1.1.45
   m02378c + m02552c -> m00768c + m02039c + m02553c

5. HMR_4590, EC 1.1.1.10
   m02039c + m02425c + m02555c -> m02554c + m03155c

6. HMR_4592, EC 1.1.1.21
   m01758c + m02039c + m02555c <-> m02554c + m03155c

7. HMR_4591, EC 1.1.1.15
   m02552c + m03155c -> m02039c + m02425c + m02553c

8. HMR_8341, EC 1.1.1.21, 1.1.1.2
   m02039c + m02337c + m02555c -> m02338c + m02554c

9. HMR_4595, EC 2.7.1.17
   m01285c + m01761c <-> m01371c + m01759c

10. HMR_8726, EC 2.7.1.15
   m01371c + m01743c -> m01285c + m02846c

Subsystem: Pentose and glucuronate interconversions